Cardiolipin Biosynthesis CL(18:1(11Z)/18:0/18:1(9Z)/22:5(7Z,10Z,13Z,16Z,19Z)) (SMP0078713, PW079729)

Organism: Bos taurus
Category: Metabolic
Propagated by homology from PW029392

Summary:
Cardiolipin (CL) is an important component of the inner mitochondrial membrane where it constitutes about 20% of the total lipid composition. It is essential for the optimal function of numerous enzymes that are involved in mitochondrial energy metabolism. (Wikipedia) Cardiolipin biosynthesis occurs mainly in the mitochondria, but there also exists an alternative synthesis route for CDP-diacylglycerol that takes place in the endoplasmic reticulum. This second route may supplement this pathway. All membrane-localized enzymes are coloured dark green in the image. First, dihydroxyacetone phosphate (or glycerone phosphate) from glycolysis is used by the cytosolic enzyme glycerol-3-phosphate dehydrogenase [NAD(+)] to synthesize sn-glycerol 3-phosphate. Second, the mitochondrial outer membrane enzyme glycerol-3-phosphate acyltransferase esterifies an acyl-group to the sn-1 position of sn-glycerol 3-phosphate to form 1-acyl-sn-glycerol 3-phosphate (lysophosphatidic acid or LPA). Third, the enzyme 1-acyl-sn-glycerol-3-phosphate acyltransferase converts LPA into phosphatidic acid (PA or 1,2-diacyl-sn-glycerol 3-phosphate) by esterifying an acyl-group to the sn-2 position of the glycerol backbone. PA is then transferred to the inner mitochondrial membrane to continue cardiolipin synthesis. Fourth, magnesium-dependent phosphatidate cytidylyltransferase catalyzes the conversion of PA into CDP-diacylglycerol. Fifth, CDP-diacylglycerol--glycerol-3-phosphate 3-phosphatidyltransferase synthesizes phosphatidylglycerophosphate (PGP). Sixth, phosphatidylglycerophosphatase and protein-tyrosine phosphatase dephosphorylates PGP to form phosphatidylglycerol (PG). Last, cardiolipin synthase catalyzes the synthesis of cardiolipin by transferring a phosphatidyl group from a second CDP-diacylglycerol to PG. It requires a divalent metal cation cofactor.

Steps:
1. NADH + Dihydroxyacetone phosphate + Hydrogen Ion => NAD + Glycerol 3-phosphate; catalyst: Glycerol-3-phosphate dehydrogenase [NAD(+)], cytoplasmic (GPD1)
2. Glycerol 3-phosphate + cis-Vaccenoyl-CoA => Coenzyme A + LPA(18:1(11Z)/0:0); catalyst: Dihydroxyacetone phosphate acyltransferase (GNPAT)
3. Stearoyl-CoA + LPA(18:1(11Z)/0:0) => Coenzyme A + PA(18:1(11Z)/18:0); catalyst: 1-acyl-sn-glycerol-3-phosphate acyltransferase delta (AGPAT4)
4. Transport: PA(18:1(11Z)/18:0) [Mitochondrial Outer Membrane] => PA(18:1(11Z)/18:0) [Mitochondrial Inner Membrane]
5. Cytidine triphosphate + PA(18:1(11Z)/18:0) => CDP-DG(18:1(11Z)/18:0) + Pyrophosphate; catalyst: Phosphatidate cytidylyltransferase 2 (CDS2); EC 2.7.7.41
6. CDP-DG(18:1(11Z)/18:0) + Glycerol 3-phosphate => Cytidine monophosphate + PGP(18:1(11Z)/18:0); catalyst: CDP-diacylglycerol--glycerol-3-phosphate 3-phosphatidyltransferase, mitochondrial (PGS1); EC 2.7.8.5
7. Water + PGP(18:1(11Z)/18:0) => Phosphate + PG(18:1(11Z)/18:0); catalyst: Protein tyrosine phosphatase, mitochondrial 1 (PTPMT1)
8. CDP-DG(18:1(9Z)/22:5(7Z,10Z,13Z,16Z,19Z)) + PG(18:1(11Z)/18:0) => Cytidine monophosphate + CL(18:1(11Z)/18:0/18:1(9Z)/22:5(7Z,10Z,13Z,16Z,19Z)); catalyst: CRLS1 protein (CRLS1)

Linked pathways:
Glycolysis via Dihydroxyacetone phosphate

Proteins:
Glycerol-3-phosphate dehydrogenase [NAD(+)], cytoplasmic (GPD1, Q5EA88); Phosphatidate cytidylyltransferase 2 (CDS2, A0JNC1); Dihydroxyacetone phosphate acyltransferase (GNPAT, A4IF87); CDP-diacylglycerol--glycerol-3-phosphate 3-phosphatidyltransferase, mitochondrial (PGS1, Q2KJ28); CRLS1 protein (CRLS1, A5PJS7); Protein tyrosine phosphatase, mitochondrial 1 (PTPMT1, Q2NKZ7); 1-acyl-sn-glycerol-3-phosphate acyltransferase delta (AGPAT4, Q5E9R2)

Metabolites:
CDP-DG(18:1(11Z)/18:0); CDP-DG(18:1(9Z)/22:5(7Z,10Z,13Z,16Z,19Z)); CL(18:1(11Z)/18:0/18:1(9Z)/22:5(7Z,10Z,13Z,16Z,19Z)); Coenzyme A; Cytidine monophosphate; Cytidine triphosphate; Dihydroxyacetone phosphate; Glycerol 3-phosphate; Hydrogen Ion; LPA(18:1(11Z)/0:0); NAD; NADH; PA(18:1(11Z)/18:0); PG(18:1(11Z)/18:0); PGP(18:1(11Z)/18:0); Phosphate; Pyrophosphate; Stearoyl-CoA; Water; cis-Vaccenoyl-CoA

References:
PMID 22409430